Ubiquinone and other terpenoid-quinone biosynthesis in an organism or community that the file does not name
Subsystem of Tepidimicrobiaceae_MAG_11_testmultiplegenomes (TheMEMOLab/SalmonMicrobialGenomeAtlas_SMGA), a genome-scale metabolic model of an organism or community that the file does not name. It holds 17 reactions and 1 gene.

1. S-adenosylmethione:2-demthylmenaquinone methyltransferase (menaquinone 8)
   2-Demethylmenaquinone 8 + S-Adenosyl-L-methionine => S-Adenosyl-L-homocysteine + H+ + Menaquinone 8  (cytosol)

2. Chorismate pyruvate lyase, EC 4.1.3.40
   chorismate => 4-hydroxybenzoate + Pyruvate  (cytosol)

3. Hydroxybenzoate octaprenyltransferase, EC 2.5.1.39
   4-hydroxybenzoate + all-trans-Octaprenyl diphosphate => 3-Octaprenyl-4-hydroxybenzoate + Diphosphate  (cytosol)

4. Octaprenyl-hydroxybenzoate decarboxylase, EC 4.1.1.98
   3-Octaprenyl-4-hydroxybenzoate + H+ => 2-Octaprenylphenol + CO2  (cytosol)

5. R04987
   2-Octaprenylphenol + H+ + NADPH + O2 => 2-Octaprenyl-6-hydroxyphenol + H2O + NADP+  (cytosol)
   Genes: Tepidimicrobiaceae_MAG_11__testmultiplegenomes.RAST.CDS.1403

6. 2-octaprenyl-6-hydroxyphenol methylase, EC 2.1.1.222
   2-Octaprenyl-6-hydroxyphenol + S-Adenosyl-L-methionine => 2-Octaprenyl-6-methoxyphenol + S-Adenosyl-L-homocysteine + H+  (cytosol)

7. 2-octaprenyl-6-methoxyphenol hydroxylase (anaerobic)
   2-Octaprenyl-6-methoxyphenol + 2 ATP + 3 H2O + NAD+ => 2-Octaprenyl-6-methoxy-1,4-benzoquinol + 2 ADP + 3 H+ + NADH + 2 phosphate  (cytosol)

8. 2-Octaprenyl-6-methoxy-benzoquinol methylase, EC 2.1.1.201
   2-Octaprenyl-6-methoxy-1,4-benzoquinol + S-Adenosyl-L-methionine => 2-Octaprenyl-3-methyl-6-methoxy- 1,4-benzoquinol + S-Adenosyl-L-homocysteine + H+  (cytosol)

9. 2-Octaprenyl-3-methyl-6-methoxy-1,4-benzoquinol hydroxylase (anaerobic)
   2-Octaprenyl-3-methyl-6-methoxy- 1,4-benzoquinol + 2 ATP + 3 H2O + NAD+ => 2-Octaprenyl-3-methyl-5-hydroxy-6-methoxy-1,4-benzoquinol + 2 ADP + 3 H+ + NADH + 2 phosphate  (cytosol)

10. 3-Dimethylubiquinonol 3-methyltransferase, EC 2.1.1.64
   2-Octaprenyl-3-methyl-5-hydroxy-6-methoxy-1,4-benzoquinol + S-Adenosyl-L-methionine => S-Adenosyl-L-homocysteine + H+ + Ubiquinol-8  (cytosol)

11. 2-Octaprenylphenol hydroxylase (anaerobic)
   2-Octaprenylphenol + 2 ATP + 3 H2O + NAD+ => 2-Octaprenyl-6-hydroxyphenol + 2 ADP + 3 H+ + NADH + 2 phosphate  (cytosol)

12. 2 succinyl 6 hydroxy 2 4 cyclohexadiene 1 carboxylate synthase
   2-Oxoglutarate + H+ + Isochorismate <=> 2-Succinyl-6-hydroxy-2,4-cyclohexadiene-1-carboxylate + CO2 + Pyruvate  (cytosol)

13. O-succinylbenzoate-CoA synthase, EC 4.2.1.113
   2-Succinyl-6-hydroxy-2,4-cyclohexadiene-1-carboxylate => H2O + o-Succinylbenzoate  (cytosol)

14. o-succinylbenzoate-CoA ligase, EC 6.2.1.26
   ATP + CoA + o-Succinylbenzoate => AMP + Diphosphate + O-Succinylbenzoyl-CoA  (cytosol)

15. naphthoate synthase, EC 4.1.3.36
   O-Succinylbenzoyl-CoA => CoA + 1,4-Dihydroxy-2-naphthoate  (cytosol)

16. 1,4-dihydroxy-2-naphthoate octaprenyltransferase, EC 2.5.1.74
   1,4-Dihydroxy-2-naphthoate + H+ + all-trans-Octaprenyl diphosphate => 2-Demethylmenaquinol 8 + CO2 + Diphosphate  (cytosol)

17. isochorismate synthase, EC 5.4.4.2
   chorismate <=> Isochorismate  (cytosol)